L-asparagine biosynthesis III (tRNA-dependent) in Serinicoccus marinus
Subsystem of Serinicoccus-marinus (paromita98/RECONSTRUCTION-OF-GENOME-SCALE-METABOLIC-MODEL), a genome-scale metabolic model of Serinicoccus marinus. It holds 5 reactions and 5 genes.

1. L-Glutamine amidohydrolase (rxn00189_c0), EC 3.5.1.38, 3.5.1.2
   H2O + L-Glutamine => NH3 + L-Glutamate  (cytosol)
   Genes: NZ_CP043808_1_3330481_3329630

2. D-Glutamine amidohydrolase (rxn01153_c0), EC 3.5.1.38, 3.5.1.2
   H2O + D-Glutamine => NH3 + D-Glutamate  (cytosol)
   Genes: NZ_CP043808_1_3330481_3329630

3. L-Aspartate:tRNA(Asp) ligase (AMP-forming) (rxn06936_c0), EC 6.1.1.23
   ATP + L-Aspartate + tRNA(Asp) <=> PPi + H+ + AMP + L-Aspartyl-tRNA(Asp)  (cytosol)
   Genes: NZ_CP043808_1_1872636_1870864

4. L-Aspartate:tRNAAsn ligase (AMP-forming) (rxn06433_c0), EC 6.1.1.23
   ATP + L-Aspartate + tRNA(Asn) => PPi + H+ + AMP + Asp-tRNA(Asn)  (cytosol)
   Genes: NZ_CP043808_1_1872636_1870864

5. asparaginyl-tRNA synthase (glutamine-hydrolysing) (rxn90115_c0), EC 6.3.5.6
   2 H2O + ATP + L-Glutamine + Asp-tRNA(Asn) => Phosphate + 2 H+ + ADP + L-Glutamate + L-Asparagine + tRNA(Asn)  (cytosol)
   Genes: (NZ_CP043808_1_1644327_1645664 or NZ_CP043808_1_701254_702747) and NZ_CP043808_1_702807_704291